One subsystem of AGORA2 Bacillus cereus ATCC 10987, a genome-scale metabolic model of Bacillus cereus ATCC 10987, version 2.01: 4 reactions and 1 gene.

- CMP-N-acetyl-beta-neuraminate(2-) + ganglioside GM1 ⇌ CMP + GD1b + proton in the cytosol. GD1b synthase, encoded by BCE_RS20370.
- N-Acetyl-D-galactosaminyl-1,4-beta-N-acetylneuraminyl-2,3-alpha-D- galactosyl-1,4-beta-D-glucosylceramide + CMP-N-acetyl-beta-neuraminate(2-) ⇌ CMP + GD2 + proton in the cytosol. GD2 synthase, encoded by BCE_RS20370.
- CMP-N-acetyl-beta-neuraminate(2-) + GT1a ⇌ CMP + GQ1 + proton in the cytosol. GQ1 synthase, encoded by BCE_RS20370.
- CMP-N-acetyl-beta-neuraminate(2-) + N-acetylneuraminosyl-D-galactosyl-N-acetyl-D-galactosaminyl-(N-acetylneuraminosyl)-D-galactosyl-D-glucosylceramide dianion ⇌ CMP + GT1b + proton in the cytosol. GT1b synthase, encoded by BCE_RS20370.

Subsystem: O-glycan degradation